One subsystem of Gut microbiome atlas model msp_1788, a genome-scale metabolic model of Lachnoanaerobaculum saburreum 2 (metagenomic species pangenome msp_1788): 21 reactions.
The model file names no subsystems; reactions are grouped by the subsystem or pathway that their identifiers have in BiGG, VMH, KEGG or MetaCyc, so a group may be only a fragment of its pathway.

1. UDPglucose 4-epimerase, EC 5.1.3.2
   UDP-glucose ⇌ UDP-galactose  (cytosol)

2. UDP-D-galactopyranose furanomutase, EC 5.4.99.9
   UDP-galactose ⇌ UDP-D-galacto-1,4-furanose  (cytosol)

3. UDPglucose:alpha-D-galactose-1-phosphate uridylyltransferase, EC 2.7.7.12
   UDP-glucose + D-Galactose 1-phosphate ⇌ UDP-galactose + Glucose-1-phosphate  (cytosol)

4. Galactosylglycerol galactohydrolase, EC 3.2.1.22
   H2O + Galactosylglycerol → Glycerol + Galactose  (cytosol)

5. ATP:D-galactose 1-phosphotransferase, EC 2.7.1.6
   ATP + Galactose → ADP + D-Galactose 1-phosphate  (cytosol)

6. 1-alpha-D-Galactosyl-myo-inositol galactohydrolase, EC 3.2.1.22
   H2O + Galactinol → Galactose + L-Inositol  (cytosol)

7. Epimelibiose galactohydrolase, EC 3.2.1.22
   H2O + Epimelibiose → Galactose + D-Mannose  (cytosol)

8. Melibiitol galactohydrolase, EC 3.2.1.22
   H2O + Melibiitol → Galactose + Sorbitol  (cytosol)

9. D-Galactose 6-phosphate ketol-isomerase, EC 5.3.1.26
   6-Phospho-D-galactose ⇌ D-Tagatose 6-phosphate  (cytosol)

10. ATP:D-tagatose-6-phosphate 1-phosphotransferase, EC 2.7.1.11, 2.7.1.144, 2.7.1.145, 2.7.1.56
   ATP + D-Tagatose 6-phosphate → ADP + D-Tagatose 1,6-biphosphate  (cytosol)

11. ITP:D-Tagatose 6-phosphate 1-phosphotransferase, EC 2.7.1.11
   ITP + D-Tagatose 6-phosphate ⇌ IDP + D-Tagatose 1,6-biphosphate  (cytosol)

12. CTP:D-Tagatose 6-phosphate 1-phosphotransferase, EC 2.7.1.11
   CTP + D-Tagatose 6-phosphate → CDP + D-Tagatose 1,6-biphosphate  (cytosol)

13. UTP:D-Tagatose 6-phosphate 1-phosphotransferase, EC 2.7.1.11
   UTP + D-Tagatose 6-phosphate → UDP + D-Tagatose 1,6-biphosphate  (cytosol)

14. a-galactosidase (stachyose), EC 3.2.1.22
   H2O + Stachyose → Galactose + Melitose  (cytosol)

15. Raffinose galactohydrolase, EC 3.2.1.22
   H2O + Melitose → Sucrose + Galactose  (cytosol)

16. alpha-D-Glucoside glucohydrolase, EC 3.2.1.20, 3.2.1.26, 3.2.1.48
   H2O + Sucrose → D-Glucose + D-Fructose  (cytosol)

17. Raffinose fructohydrolase, EC 3.2.1.26
   H2O + Melitose → D-Fructose + Melibiose  (cytosol)

18. alpha-D-Glucoside glucohydrolase, EC 3.2.1.20, 3.2.1.22
   H2O + Melibiose → D-Glucose + Galactose  (cytosol)

19. Stachyose fructohydrolase, EC 3.2.1.26
   H2O + Stachyose → D-Fructose + Manninotriose  (cytosol)

20. rxn03838, EC 3.2.1.22
   H2O + Manninotriose → Galactose + Melibiose  (cytosol)

21. Protein-N(pai)-phosphohistidine:sugar N(pai)-phosphotransferase, EC 2.7.1.69
   H+ + LACT + Protein N-pros-phosphohistidine → Lactose-6-phosphate + Protein histidine  (cytosol)

Subsystem: Galactose metabolism